One subsystem of MAGs_co_1366 (ParkinsonLab/ChickenGIT_modeling), a genome-scale metabolic model of an organism or community that the file does not name: 3 reactions.

1. L-serine ammonia-lyase, EC 4.3.1.17, 4.2.1.13
   L-Serine => Pyruvate + NH3  (cytosol)
   KEGG R00220, R00223; MetaNetX MNXR104339

2. L-Serine hydro-lyase (deaminating), EC 4.3.1.17, 4.2.1.13
   L-Serine <=> H2O + Dehydroalanine  (cytosol)
   KEGG R00590; MetaNetX MNXR104344

3. 2-Aminoacrylate aminohydrolase, EC 4.3.1.17, 4.2.1.13
   H2O + Dehydroalanine => Pyruvate + NH3  (cytosol)
   KEGG R08698; MetaNetX MNXR94778

Subsystem: L-serine degradation